Burkholderia.gladioli_17_model (LanCong07/maize): Xenobiotic tolerance
Organism: Burkholderia gladioli
9 reactions and 1 gene.
The model file names no subsystems; reactions are grouped by the subsystem or pathway that their identifiers have in BiGG, VMH, KEGG or MetaCyc, so a group may be only a fragment of its pathway.

1. TNT nitroreductase 4 Hydroxylamino 2 6 dinitrotoluene
   H+ + 2 NADH + 2 4 6 Trinitrotoluene => 4 Hydroxylamino 2 6 dinitrotoluene + H2O + 2 NAD+  (cytosol)

2. 2 4 6 dinitrotoluene meisenheimer dihydrideTNT derived hydroxylamines condensation
   4 Hydroxylamino 2 6 dinitrotoluene + 2 4 6 trinitrotoluene Meisenheimer dihydride complex => N N bis 3 5 dinitrotolyl amine + H2O + Nitrite  (cytosol)
   Genes: none (spontaneous)

3. N N bis 3 5 dinitrotolyl  amine extrusion pump
   N N bis 3 5 dinitrotolyl amine [cytosol] + H+ [periplasm] => N N bis 3 5 dinitrotolyl amine [extracellular space] + H+ [cytosol]
   Genes: bin2_SPAdes_re_assembly_contigs_fa_44

4. TNT nitroreductase 2 Hydroxylamino 4 6 dinitrotoluene
   H+ + 2 NADH + 2 4 6 Trinitrotoluene => 2 Hydroxylamino 4 6 dinitrotoluene + H2O + 2 NAD+  (cytosol)

5. 2 4 6 dinitrotoluene meisenheimer dihydrideTNT derived hydroxylamines condensation
   2 Hydroxylamino 4 6 dinitrotoluene + 2 4 6 trinitrotoluene Meisenheimer dihydride complex => N 2 methyl 3 5 dinitrophenyl 4 methyl 3 5 dinitroaniline + H2O + Nitrite  (cytosol)
   Genes: none (spontaneous)

6. N  2 methyl 3 5 dinitrophenyl  4 methyl 3 5 dinitroaniline extrusion pump
   N 2 methyl 3 5 dinitrophenyl 4 methyl 3 5 dinitroaniline [cytosol] + H+ [periplasm] => N 2 methyl 3 5 dinitrophenyl 4 methyl 3 5 dinitroaniline [extracellular space] + H+ [cytosol]
   Genes: bin2_SPAdes_re_assembly_contigs_fa_44

7. TNT nitroreductase Meisenheimer monohydride complex forming
   H+ + NADPH + 2 2 4 6 Trinitrotoluene => NADP+ + 2 2 4 6 Trinitrotoluene Meisenheimer monohydride complex  (cytosol)

8. TNT nitroreductase Meisenheimer dihydride complex forming
   H+ + NADPH + 2 2 4 6 Trinitrotoluene Meisenheimer monohydride complex => NADP+ + 2 2 4 6 trinitrotoluene Meisenheimer dihydride complex  (cytosol)

9. 2 4 6 trinitrotoluene extrusion pump
   H+ [periplasm] + 2 4 6 Trinitrotoluene [cytosol] => H+ [cytosol] + 2 4 6 Trinitrotoluene [extracellular space]
   Genes: bin2_SPAdes_re_assembly_contigs_fa_44